AGORA2 Rhodococcus erythropolis PR4: Heme synthesis
Organism: Rhodococcus erythropolis PR4
10 reactions and 12 genes.

1. glutamate-1-semialdehyde aminotransferase, EC 5.4.3.8
   L-Glutamate 1-semialdehyde ⇌ 5-Amino-4-oxopentanoate  (cytosol)
   Genes: g.461.peg.1748
   MetaNetX MNXR2422

2. Porphobilinogen Synthase, EC 4.2.1.24
   2 5-Amino-4-oxopentanoate → 2 H2O + H+ + Porphobilinogen  (cytosol)
   Genes: g.461.peg.1868
   Rhea 24067; KEGG R00036; MetaNetX MNXR103095

3. Hydroxymethylbilane Synthase, EC 2.5.1.61, 4.3.1.8
   H2O + 4 Porphobilinogen → Hydroxymethylbilane + 4 Ammonium  (cytosol)
   Genes: g.461.peg.1698
   Rhea 13188; KEGG R00084; MetaNetX MNXR100658

4. Uroporphyrinogen-Iii Synthase, EC 4.2.1.75
   Hydroxymethylbilane → H2O + Uroporphyrinogen III  (cytosol)
   Genes: (g.461.peg.1027 or g.461.peg.4340 or g.461.peg.1699) or g.461.peg.5556
   KEGG R03165; MetaNetX MNXR105139

5. Uroporphyrinogen Decarboxylase (Uroporphyrinogen Iii), EC 4.1.1.37
   4 H+ + Uroporphyrinogen III → 4 CO2 + Coproporphyrinogen III  (cytosol)
   Genes: g.461.peg.2530
   KEGG R03197; MetaNetX MNXR105140

6. Coproporphyrinogen Oxidase (O2 Required), EC 1.3.3.3
   Coproporphyrinogen III + 2 H+ + O2 → 2 CO2 + 2 H2O + Protoporphyrinogen IX  (cytosol)
   Genes: g.461.peg.3927
   Rhea 18260; KEGG R03220; MetaNetX MNXR96880

7. protoporphyrin hydrolase, EC 1.3.3.4
   3 O2 + 2 Protoporphyrinogen IX → 6 H2O + 2 Protoporphyrin  (cytosol)
   Genes: g.461.peg.2455
   MetaNetX MNXR69777

8. Ferrochelatase, Cytosol
   Fe2+ + Protoporphyrin → 2 H+ + Protoheme  (cytosol)
   Genes: g.461.peg.2478
   MetaNetX MNXR70157

9. Heme O synthase, EC 2.5.1.-
   Farnesyl diphosphate + H2O + Protoheme → Heme O + Diphosphate  (cytosol)
   Genes: g.461.peg.2893
   MetaNetX MNXR83103

10. uroporphyrinogen decarboxylase (uroporphyrinogen I), EC 4.1.1.37
   UroporphyrinogenI + 4 H+ → 4 CO2 + Coproporphyrinogen I  (cytosol)
   Genes: g.461.peg.2530
   MetaNetX MNXR5289

Genes: g.461.peg.3927, g.461.peg.2478, g.461.peg.1748, g.461.peg.2893, g.461.peg.1698, g.461.peg.1868, g.461.peg.2455, g.461.peg.1027, g.461.peg.4340, g.461.peg.1699, g.461.peg.5556, g.461.peg.2530